A KEGG organism pathway
Organism: Staphylococcus aureus RF122 (Prokaryotes > Bacteria > Bacilli > Staphylococcus)
The steps and any description are KEGG's general ones. This genome's genes are matched to them by orthology.

## Reaction sequence 1
Step 1: trans,trans-Farnesyl diphosphate => Presqualene diphosphate. 2 trans,trans-Farnesyl diphosphate <=> Diphosphate + Presqualene diphosphate (R00702, EC 2.5.1.96). Catalysed by 4,4'-diapophytoene synthase: crtM (SAB2435c).
Step 2: Presqualene diphosphate => 4,4'-Diapophytoene. Presqualene diphosphate <=> 4,4'-Diapophytoene + Diphosphate (R09793, EC 2.5.1.96). Catalysed by 4,4'-diapophytoene synthase: crtM.
Step 3: 4,4'-Diapophytoene => 4,4'-Diaponeurosporene. 4,4'-Diapophytoene + 3 FAD <=> 4,4'-Diaponeurosporene + 3 FADH2 (R07653, EC 1.3.8.2). Catalysed by 4,4'-diapophytoene desaturase: crtN (SAB2434c).
Step 4: 4,4'-Diaponeurosporene => 4,4'-Diaponeurosporen-4-al. 4,4'-Diaponeurosporene + 2 Reduced acceptor + 2 Oxygen <=> 4,4'-Diaponeurosporen-4-al + 2 Acceptor + 3 H2O (R09727, EC 1.14.99.44). Catalysed by diapolycopene oxygenase: SAB2437c.
Step 5: 4,4'-Diaponeurosporen-4-al => 4,4'-Diaponeurosporenic acid. 4,4'-Diaponeurosporen-4-al + Reduced acceptor + Oxygen <=> 4,4'-Diaponeurosporenic acid + Acceptor + H2O (R09728, EC 1.2.99.-). Catalysed by 4,4'-diapolycopenoate synthase / 4,4'-diaponeurosporenal dehydrogenase: SAB1857; diapolycopene oxygenase: SAB2437c.
Step 6: 4,4'-Diaponeurosporenic acid <=> Glucosyl-4,4'-diaponeurosporenoate (R07655, EC 2.4.1.-). Catalysed by 4,4'-diaponeurosporenoate glycosyltransferase: SAB2436c.
Step 7: Glucosyl-4,4'-diaponeurosporenoate <=> Staphyloxanthin (R07656, EC 2.3.1.-). Catalysed by glycosyl-4,4'-diaponeurosporenoate acyltransferase: SAB2438c.

## Further reactions
* 4,4'-Diaponeurosporene => 4,4'-Diaponeurosporenic acid. 4,4'-Diaponeurosporene + 3 Reduced acceptor + 3 Oxygen <=> 4,4'-Diaponeurosporenic acid + 3 Acceptor + 4 H2O (R07654). Catalysed by diapolycopene oxygenase: SAB2437c.
* 4,4'-Diaponeurosporene => 4,4'-Diapolycopene. 4,4'-Diaponeurosporene + FAD <=> 4,4'-Diapolycopene + FADH2 (R09746, EC 1.3.8.2). Catalysed by 4,4'-diapophytoene desaturase: crtN.
* 4,4'-Diapolycopene => 4,4'-Diapolycopenedial. 4,4'-Diapolycopene + 4 Reduced acceptor + 4 Oxygen <=> 4,4'-Diapolycopenedial + 4 Acceptor + 6 H2O (R09671, EC 1.14.99.44). Catalysed by diapolycopene oxygenase: SAB2437c.
* 4,4'-Diapolycopenedial => 4,4'-Diapolycopene-4,4'-dioate. 4,4'-Diapolycopenedial + 2 H2O + 2 Acceptor <=> 4,4'-Diapolycopene-4,4'-dioate + 2 Reduced acceptor (R11914, EC 1.2.99.10). Catalysed by 4,4'-diapolycopenoate synthase / 4,4'-diaponeurosporenal dehydrogenase: SAB1857.

## Compounds on the reference map, across all species
Geranylgeranyl diphosphate; trans,trans-Farnesyl diphosphate; beta-Carotene; Prephytoene diphosphate; Presqualene diphosphate; all-trans-Phytoene; all-trans-Phytofluene; 15-cis-Phytoene; all-trans-zeta-Carotene; all-trans-Neurosporene; Lycopene; alpha-Carotene; beta-Zeacarotene; gamma-Carotene; Abscisate; Zeaxanthin; Antheraxanthin; Astaxanthin; Canthaxanthin; Capsanthin; Capsorubin; delta-Carotene; Zeinoxanthin; beta-Cryptoxanthin; Echinenone; Lutein; Neoxanthin; Neurosporaxanthin; Torulene; Violaxanthin; Strigol; Phaseic acid; 9'-cis-Neoxanthin; 9-cis-Violaxanthin; Xanthoxin; Xanthoxic acid; Abscisic aldehyde; Abscisic alcohol; 8'-Hydroxyabscisate; 9,9'-dicis-zeta-Carotene; 7,9,7',9'-tetracis-Lycopene; 1'-Hydroxy-gamma-carotene; 1'-Hydroxytorulene; 1'-Hydroxy-gamma-carotene glucoside; 1'-Hydroxy-gamma-carotene glucoside ester; 3,4-Dehydrolycopene; 3,4-Dehydrorhodopin; Anhydrorhodovibrin; Rhodovibrin; Hydroxyspirilloxanthin; Spirilloxanthin; 2-Ketospirilloxanthin; 2,2'-Diketospirilloxanthin; 3,4-Dihydroanhydrorhodovibrin; 3',4'-Dihydrorhodovibrin; 3,4,3',4'-Tetrahydrospirilloxanthin; Chloroxanthin; 3,4-Dihydrospheroidene; Demethylspheroidene; Spheroidene; Hydroxyspheroidene; Spheroidenone; Hydroxyspheroidenone; Chlorobactene; Hydroxychlorobactene; Hydroxychlorobactene glucoside; Hydroxychlorobactene glucoside ester; (2'S)-Deoxymyxol 2'-(2,4-di-O-methyl-alpha-L-fucoside); (3R,2'S)-Myxol 2'-(2,4-di-O-methyl-alpha-L-fucoside); (2'S)-Deoxymyxol 2'-alpha-L-fucoside; (3R,2'S)-Myxol 2'-alpha-L-fucoside; (3S,2'S)-4-Ketomyxol 2'-alpha-L-fucoside; Isorenieratene; 3'-Hydroxyechinenone; 3-Hydroxyechinenone; Phoenicoxanthin; Adonixanthin; Zeaxanthin diglucoside; Abscisic acid glucose ester; Dihydrophaseic acid; alpha-Cryptoxanthin; Thermocryptoxanthin; Thermozeaxanthin; Thermobiszeaxanthin; 4,4'-Diapophytoene; 4,4'-Diaponeurosporene; 4,4'-Diaponeurosporenic acid; Glucosyl-4,4'-diaponeurosporenoate; Staphyloxanthin; Rhodopinal; Rhodopinal glucoside; (2S,2'S)-Oscillol; (2S,2'S)-Oscillol 2,2'-di(alpha-L-fucoside); epsilon-Carotene; R.g.-Keto I; R.g.-Keto III; Thiothece-474; Okenone; Caloxanthin; Nostoxanthin; 7,8-Dihydro-beta-carotene; beta-Isorenieratene; Astaxanthin diester; Strigolactone ABC-rings; 5-Deoxystrigol; 7,9,9'-tricis-Neurosporene; 9,15,9'-tricis-zeta-Carotene; 15,9'-dicis-Phytofluene; 1-Hydroxy-1,2-dihydrolycopene; 4,4'-Diapolycopene; 4,4'-Diapolycopenedial; 4'-Apo-beta,psi-caroten-4'-al; 9-cis-beta-Carotene; 9-cis-10'-Apo-beta-carotenal; Carlactone; 4,4'-Diapolycopene-4,4'-dioate; Dihydroisopentenyldehydrorhodopin; Isopentenyldehydrorhodopin; Dihydrobisanhydrobacterioruberin; 1'-Hydroxy-1',2'-dihydro-beta,psi-caroten-4'-one; Bisanhydrobacterioruberin; Monoanhydrobacterioruberin; Bacterioruberin

This pathway is Carotenoid biosynthesis - Staphylococcus aureus RF122.
KEGG pathway sab00906
Class: Metabolism > Metabolism of terpenoids and polyketides

## Modules complete in this genome
* Staphyloxanthin biosynthesis, bacteria, farnesyl-PP => staphyloxanthin (M01038)

## Related pathways
* Terpenoid backbone biosynthesis
